# Cardiolipin Biosynthesis CL(i-12:0/i-12:0/i-15:0/a-17:0) (SMP0051227, PW052135)

Organism: Homo sapiens
Category: Disease

## Description
Cardiolipin (CL) is an important component of the inner mitochondrial membrane where it constitutes about 20% of the total lipid composition. It is essential for the optimal function of numerous enzymes that are involved in mitochondrial energy metabolism. (Wikipedia) Cardiolipin biosynthesis occurs mainly in the mitochondria, but there also exists an alternative synthesis route for CDP-diacylglycerol that takes place in the endoplasmic reticulum. This second route may supplement this pathway. All membrane-localized enzymes are coloured dark green in the image. First, dihydroxyacetone phosphate (or glycerone phosphate) from glycolysis is used by the cytosolic enzyme glycerol-3-phosphate dehydrogenase [NAD(+)] to synthesize sn-glycerol 3-phosphate. Second, the mitochondrial outer membrane enzyme glycerol-3-phosphate acyltransferase esterifies an acyl-group to the sn-1 position of sn-glycerol 3-phosphate to form 1-acyl-sn-glycerol 3-phosphate (lysophosphatidic acid or LPA). Third, the enzyme 1-acyl-sn-glycerol-3-phosphate acyltransferase converts LPA into phosphatidic acid (PA or 1,2-diacyl-sn-glycerol 3-phosphate) by esterifying an acyl-group to the sn-2 position of the glycerol backbone. PA is then transferred to the inner mitochondrial membrane to continue cardiolipin synthesis. Fourth, magnesium-dependent phosphatidate cytidylyltransferase catalyzes the conversion of PA into CDP-diacylglycerol. Fifth, CDP-diacylglycerol--glycerol-3-phosphate 3-phosphatidyltransferase synthesizes phosphatidylglycerophosphate (PGP). Sixth, phosphatidylglycerophosphatase and protein-tyrosine phosphatase dephosphorylates PGP to form phosphatidylglycerol (PG). Last, cardiolipin synthase catalyzes the synthesis of cardiolipin by transferring a phosphatidyl group from a second CDP-diacylglycerol to PG. It requires a divalent metal cation cofactor. Newly synthesized cardiolipins undergo remodeling, a process carried out by the enzyme tafazzin. A mutated tafazzin gene disrupts this post-synthetic remodeling and causes Barth syndrome (BTHS), an X-linked human disease (PMID: 16973164). BTHS patients seem to lack acyl specificity and consequently, many potential cardiolipin species can exist (PMID: 16226238).

## Reactions
1. NADH + Dihydroxyacetone phosphate + Hydrogen Ion => NAD + Glycerol 3-phosphate; catalyst: Glycerol-3-phosphate dehydrogenase [NAD(+)], cytoplasmic (GPD1)
2. Isododecanoyl-CoA + Glycerol 3-phosphate => Coenzyme A + LPA(i-12:0/0:0); catalyst: Glycerol-3-phosphate acyltransferase 1, mitochondrial (GPAM)
3. LPA(i-12:0/0:0) + Isododecanoyl-CoA => Coenzyme A + PA(i-12:0/i-12:0); catalyst: 1-acyl-sn-glycerol-3-phosphate acyltransferase epsilon (AGPAT5)
4. PA(i-12:0/i-12:0) + Cytidine triphosphate => Pyrophosphate + CDP-DG(i-12:0/i-12:0); catalyst: Phosphatidate cytidylyltransferase 2 (CDS2); EC 2.7.7.41
5. CDP-DG(i-12:0/i-12:0) + Glycerol 3-phosphate => Cytidine monophosphate + PGP(i-12:0/i-12:0); catalyst: CDP-diacylglycerol--glycerol-3-phosphate 3-phosphatidyltransferase, mitochondrial (PGS1); EC 2.7.8.5
6. Water + PGP(i-12:0/i-12:0) => PG(i-12:0/i-12:0) + Phosphate; catalyst: Phosphatidylglycerophosphatase and protein-tyrosine phosphatase 1 (PTPMT1)
7. PG(i-12:0/i-12:0) + CDP-DG(i-15:0/a-17:0) => Cytidine monophosphate + CL(i-12:0/i-12:0/i-15:0/a-17:0); catalyst: Cardiolipin synthase (CRLS1)

## Linked pathways
Glycolysis via Dihydroxyacetone phosphate

## Proteins
Phosphatidate cytidylyltransferase 2 (CDS2, O95674); Cardiolipin synthase (CRLS1, Q9UJA2); CDP-diacylglycerol--glycerol-3-phosphate 3-phosphatidyltransferase, mitochondrial (PGS1, Q32NB8); Glycerol-3-phosphate acyltransferase 1, mitochondrial (GPAM, Q9HCL2); Glycerol-3-phosphate dehydrogenase [NAD(+)], cytoplasmic (GPD1, P21695); Phosphatidylglycerophosphatase and protein-tyrosine phosphatase 1 (PTPMT1, Q8WUK0); 1-acyl-sn-glycerol-3-phosphate acyltransferase epsilon (AGPAT5, Q9NUQ2)

## Metabolites
CDP-DG(i-12:0/i-12:0); CDP-DG(i-15:0/a-17:0); CL(i-12:0/i-12:0/i-15:0/a-17:0); Coenzyme A; Cytidine monophosphate; Cytidine triphosphate; Dihydroxyacetone phosphate; Glycerol 3-phosphate; Hydrogen Ion; Isododecanoyl-CoA; LPA(i-12:0/0:0); NAD; NADH; PA(i-12:0/i-12:0); PG(i-12:0/i-12:0); PGP(i-12:0/i-12:0); Phosphate; Pyrophosphate; Water

## References
PMID 16678169, PMID 21173190, PMID 22409430, PMID 18238778, PMID 16460752, PMID 24549054, PMID 7772607, PMID 14702039, PMID 17974005